One subsystem of 1522315.4 (emmamglass/ProbioticsAndWomensHealth), a genome-scale metabolic model of Numidum massiliense: 3 reactions and 4 genes.
The model file names no subsystems; reactions are grouped by the subsystem or pathway that their identifiers have in BiGG, VMH, KEGG or MetaCyc, so a group may be only a fragment of its pathway.
Identifiers like bbe:BBR47_58080 are KEGG genes, often of other species, which seem to stand in for this genome's matching genes.

- LacCer + H2O <=> alpha-D-Galactose + Glucocerebroside in the cytosol. R06099 (EC 3.2.1.23), encoded by bbe:BBR47_58080.
- Sulfatide + H2O <=> Sulfate + H+ + Cerebroside in the cytosol. Sulfatide sulfohydrolase (EC 3.1.6.1, 3.1.6.8), encoded by meku:HUW50_24170 or vir:X953_15095.
- Cerebroside + 5-acetamido-3,5-dideoxy-D-glycero-beta-D-galacto-non-2-ulopyranosonate <=> GM4 + H2O in the cytosol. Acylneuraminyl hydrolase (EC 3.2.1.18), encoded by plw:D5F53_23930.

Subsystem: Sphingolipid metabolism